Fructose and mannose metabolism in Slackia equolifaciens
Subsystem of 498718.3 (emmamglass/ProbioticsAndWomensHealth), a genome-scale metabolic model of Slackia equolifaciens. It holds 5 reactions and 7 genes.
The model file names no subsystems; reactions are grouped by the subsystem or pathway that their identifiers have in BiGG, VMH, KEGG or MetaCyc, so a group may be only a fragment of its pathway.
The model names genes by KEGG entries, such as ful:C4N20_04100. These are probably homologs, not this organism's own genes.

reaction | equation | compartment | EC | gene rule | PMID
rxn33633_c: Mannose-1-Phosphate Guanylyltransferase | D-Mannose1-phosphate + GTP → GDP-mannose + PPi | cytosol | 2.7.7.13 | ful:C4N20_04100 | -
rxn38459_c: D-Fructose 1-phosphate D-glyceraldehyde-3-phosphate-lyase | D-fructose-1-phosphate ⇌ D-Glyceraldehyde + Glycerone-phosphate | cytosol | 4.1.2.13 | gpa:GPA_30690 or shi:Shel_19790 | -
rxn08113_c: D-Allose-6-Phosphate Aldose-Ketose-Isomerase | D-Allose 6-phosphate ⇌ Allulose 6-phosphate | cytosol | 5.3.1.- | lpil:LIP_3097 or aeq:AEQU_0734 | -
rxn14044_c: L-fucose:NAD+ 1-oxidoreductase | L-Fucose + NAD ⇌ L-Fucono-1,5-lactone + NADH + H+ | cytosol | 1.1.1.122 | acx:Achr_14650 | -
rxn15298_c: Diphosphate:Beta-D-Fructose-6-Phosphate 1-Phosphotransferase | PPi + 6-O-phosphonato-beta-D-fructofuranose ⇌ Phosphate + H+ + 1,6-di-O-phosphonato-beta-D-fructofuranose | cytosol | 2.7.1.90 | eyy:EGYY_04530 | -

Genes: ful:C4N20_04100, gpa:GPA_30690, shi:Shel_19790, lpil:LIP_3097, aeq:AEQU_0734, acx:Achr_14650, eyy:EGYY_04530